Pyrimidine metabolism - Chryseobacterium sp. 6424
KEGG pathway chrz00240
Organism: Chryseobacterium sp. 6424 (Prokaryotes > Bacteria > Bacteroidota > Chryseobacterium)
Derived from the reference map by orthology, which does not show that the pathway is active here.
Class: Metabolism > Nucleotide metabolism

[Pyrimidine ribonucleotide biosynthesis, UMP => UDP/UTP,CDP/CTP (module M00052, complete in this genome)]
Step 1: UMP <=> UDP. ATP + UMP <=> ADP + UDP (R00158, EC 2.7.4.22). Catalysed by uridylate kinase: CO230_05975.
Step 2: UDP <=> UTP. ATP + UDP <=> ADP + UTP (R00156, EC 2.7.4.6). Catalysed by nucleoside-diphosphate kinase: CO230_06310.
Step 3: UTP => CTP. ATP + UTP + Ammonia <=> ADP + Orthophosphate + CTP (R00571, EC 6.3.4.2). Catalysed by CTP synthase: CO230_01360. Alternatively: ATP + UTP + L-Glutamine + H2O <=> ADP + Orthophosphate + CTP + L-Glutamate (R00573, EC 6.3.4.2). Catalysed by CTP synthase: CO230_01360.
Step 4: CTP <=> CDP. ATP + CDP <=> ADP + CTP (R00570, EC 2.7.4.6). Catalysed by nucleoside-diphosphate kinase: CO230_06310.

[Deoxyribonucleotide biosynthesis, ADP/GDP/CDP/UDP => dATP/dGTP/dCTP/dUTP (module M00053, complete in this genome)]
Step 1: ADP => dADP. dADP + Thioredoxin disulfide + H2O <=> Thioredoxin + ADP (R02017, EC 1.17.4.1). Catalysed by ribonucleoside-diphosphate reductase alpha chain: CO230_02770, CO230_04400; ribonucleoside-diphosphate reductase beta chain: CO230_02760.
Step 2: dADP => dATP. ATP + dADP <=> ADP + dATP (R01137, EC 2.7.4.6). Catalysed by nucleoside-diphosphate kinase: CO230_06310.
Step 3: New starting compound: GDP => dGDP. dGDP + Thioredoxin disulfide + H2O <=> GDP + Thioredoxin (R02019, EC 1.17.4.1). Catalysed by ribonucleoside-diphosphate reductase alpha chain: CO230_02770, CO230_04400; ribonucleoside-diphosphate reductase beta chain: CO230_02760.
Step 4: dGDP => dGTP. ATP + dGDP <=> ADP + dGTP (R01857, EC 2.7.4.6). Catalysed by nucleoside-diphosphate kinase: CO230_06310.
Step 5: New starting compound: CDP => dCDP. dCDP + Thioredoxin disulfide + H2O <=> Thioredoxin + CDP (R02024, EC 1.17.4.1). Catalysed by ribonucleoside-diphosphate reductase alpha chain: CO230_02770, CO230_04400; ribonucleoside-diphosphate reductase beta chain: CO230_02760.
Step 6: dCDP <=> dCTP. ATP + dCDP <=> ADP + dCTP (R02326, EC 2.7.4.6). Catalysed by nucleoside-diphosphate kinase: CO230_06310.
Step 7: New starting compound: UDP => dUDP. dUDP + Thioredoxin disulfide + H2O <=> Thioredoxin + UDP (R02018, EC 1.17.4.1). Catalysed by ribonucleoside-diphosphate reductase alpha chain: CO230_02770, CO230_04400; ribonucleoside-diphosphate reductase beta chain: CO230_02760.
Step 8: dUDP <=> dUTP. ATP + dUDP <=> ADP + dUTP (R02331, EC 2.7.4.6). Catalysed by nucleoside-diphosphate kinase: CO230_06310.

[Pyrimidine deoxyribonucleotide biosynthesis, UDP => dTTP (module M00938, partly present)]
Step 1: UDP => dUDP. Reaction R02018 (CO230_02770, CO230_04400, CO230_02760), as in step 7 of module M00053.
Step 2: dUDP <=> dUTP. Reaction R02331 (CO230_06310), as in step 8 of module M00053.
Step 3: dUTP => dUMP. dUTP + H2O <=> dUMP + Diphosphate (R02100, EC 3.6.1.23). Catalysed by dUTP diphosphatase: CO230_01045.
Step 4: dUMP => dTMP. dUMP + 5,10-Methylenetetrahydrofolate <=> Dihydrofolate + dTMP (R02101, EC 2.1.1.45). Catalysed by thymidylate synthase: CO230_09030.
Step 5: dTMP => dTDP. Reaction R02094. No gene is listed for this step.
Step 6: dTDP <=> dTTP. ATP + dTDP <=> ADP + dTTP (R02093, EC 2.7.4.6). Catalysed by nucleoside-diphosphate kinase: CO230_06310.

[Further reactions]
  L-Glutamine => Carbamoyl phosphate. 2 ATP + L-Glutamine + HCO3- + H2O <=> 2 ADP + Orthophosphate + L-Glutamate + Carbamoyl phosphate (R00575, EC 6.3.5.5). Catalysed by carbamoyl-phosphate synthase large subunit: CO230_06765; carbamoyl-phosphate synthase small subunit: CO230_06775.
  Carbamoyl phosphate => N-Carbamoyl-L-aspartate. Carbamoyl phosphate + L-Aspartate <=> Orthophosphate + N-Carbamoyl-L-aspartate (R01397, EC 2.1.3.2). Catalysed by aspartate carbamoyltransferase catalytic subunit: CO230_06780.
  N-Carbamoyl-L-aspartate <=> (S)-Dihydroorotate. (S)-Dihydroorotate + H2O <=> N-Carbamoyl-L-aspartate (R01993, EC 3.5.2.3). Catalysed by dihydroorotase: CO230_01055.
  (S)-Dihydroorotate <=> Orotate. (S)-Dihydroorotate + Quinone <=> Orotate + Hydroquinone (R01868, EC 1.3.5.2). Catalysed by dihydroorotate dehydrogenase: CO230_00290.
  Orotate + 5-Phospho-alpha-D-ribose 1-diphosphate <=> Orotidine 5'-phosphate. Orotidine 5'-phosphate + Diphosphate <=> Orotate + 5-Phospho-alpha-D-ribose 1-diphosphate (R01870, EC 2.4.2.10). Catalysed by uridine monophosphate synthetase: CO230_08525.
  Orotidine 5'-phosphate => UMP. Orotidine 5'-phosphate <=> UMP + CO2 (R00965, EC 4.1.1.23). Catalysed by uridine monophosphate synthetase: CO230_08525.
  Uracil => UMP. UMP + Diphosphate <=> Uracil + 5-Phospho-alpha-D-ribose 1-diphosphate (R00966, EC 2.4.2.9). Catalysed by uracil phosphoribosyltransferase: CO230_08135.
  UMP => Uridine. UMP + H2O <=> Uridine + Orthophosphate (R00963, EC 3.1.3.5). Catalysed by 5'-nucleotidase: CO230_03185; 5'/3'-nucleotidase: CO230_11960.
  Uridine => UMP. ATP + Uridine <=> ADP + UMP (R00964, EC 2.7.1.48). Catalysed by uridine kinase: CO230_06960.
  Uridine => UMP. UTP + Uridine <=> UDP + UMP (R00967). Catalysed by uridine kinase: CO230_06960.
  Uridine => UMP. GTP + Uridine <=> GDP + UMP (R00968, EC 2.7.1.48). Catalysed by uridine kinase: CO230_06960.
  Uridine => UMP. ITP + Uridine <=> IDP + UMP (R00970). Catalysed by uridine kinase: CO230_06960.
  Uridine <=> Uracil. Uridine + Orthophosphate <=> Uracil + alpha-D-Ribose 1-phosphate (R01876, EC 2.4.2.3). Catalysed by uridine phosphorylase: CO230_11115.
  Uridine => UMP. dGTP + Uridine <=> dGDP + UMP (R01880). Catalysed by uridine kinase: CO230_06960.
  Uridine => UMP. dTTP + Uridine <=> dTDP + UMP (R02097). Catalysed by uridine kinase: CO230_06960.
  Uridine => UMP. dCTP + Uridine <=> dCDP + UMP (R02327). Catalysed by uridine kinase: CO230_06960.
  Uridine => UMP. dUTP + Uridine <=> dUDP + UMP (R02332). Catalysed by uridine kinase: CO230_06960.
  dUMP => Deoxyuridine. dUMP + H2O <=> Deoxyuridine + Orthophosphate (R02102, EC 3.1.3.5). Catalysed by 5'-nucleotidase: CO230_03185; 5'/3'-nucleotidase: CO230_11960.
  Deoxyuridine => dUMP. ATP + Deoxyuridine <=> ADP + dUMP (R02099, EC 2.7.1.21). Catalysed by thymidine kinase: CO230_11920.
  Deoxyuridine <=> Uracil. Deoxyuridine + Orthophosphate <=> Uracil + 2-Deoxy-D-ribose 1-phosphate (R02484, EC 2.4.2.3). Catalysed by uridine phosphorylase: CO230_11115.
  dTMP => Thymidine. dTMP + H2O <=> Thymidine + Orthophosphate (R01569, EC 3.1.3.5). Catalysed by 5'-nucleotidase: CO230_03185; 5'/3'-nucleotidase: CO230_11960.
  Thymidine => dTMP. ATP + Thymidine <=> ADP + dTMP (R01567, EC 2.7.1.21). Catalysed by thymidine kinase: CO230_11920.
  dTTP => dTMP. dTTP + H2O <=> dTMP + Diphosphate (R11323, EC 3.6.1.-). Catalysed by nucleoside triphosphate pyrophosphatase: maf (CO230_11845).
  UTP => UMP. UTP + H2O <=> UMP + Diphosphate (R00662, EC 3.6.1.-). Catalysed by nucleoside triphosphate pyrophosphatase: maf.
  CTP => CMP. CTP + H2O <=> CMP + Diphosphate (R00515, EC 3.6.1.-). Catalysed by nucleoside triphosphate pyrophosphatase: maf.
  Cytidine => CMP. ATP + Cytidine <=> ADP + CMP (R00513, EC 2.7.1.48). Catalysed by uridine kinase: CO230_06960.
  CMP => Cytidine. CMP + H2O <=> Cytidine + Orthophosphate (R00511, EC 3.1.3.5). Catalysed by 5'-nucleotidase: CO230_03185; 5'/3'-nucleotidase: CO230_11960.
  Cytidine => CMP. UTP + Cytidine <=> UDP + CMP (R00516). Catalysed by uridine kinase: CO230_06960.
  CMP <=> CDP. ATP + CMP <=> ADP + CDP (R00512, EC 2.7.4.25). Catalysed by CMP/dCMP kinase: CO230_05965.
  dCMP => dUMP. dCMP + H2O <=> dUMP + Ammonia (R01663, EC 3.5.4.12). Catalysed by dCMP deaminase: CO230_00785.
  dCMP => Deoxycytidine. dCMP + H2O <=> Deoxycytidine + Orthophosphate (R01664, EC 3.1.3.5). Catalysed by 5'-nucleotidase: CO230_03185; 5'/3'-nucleotidase: CO230_11960.
  dCMP <=> dCDP. ATP + dCMP <=> ADP + dCDP (R01665, EC 2.7.4.25). Catalysed by CMP/dCMP kinase: CO230_05965.
  2'-Deoxy-5-hydroxymethylcytidine-5'-diphosphate => 2'-Deoxy-5-hydroxymethylcytidine-5'-triphosphate. 2'-Deoxy-5-hydroxymethylcytidine-5'-diphosphate + ATP <=> 2'-Deoxy-5-hydroxymethylcytidine-5'-triphosphate + ADP (R00139, EC 2.7.4.6). Catalysed by nucleoside-diphosphate kinase: CO230_06310.
  Deoxycytidine => Deoxyuridine. Deoxycytidine + H2O <=> Deoxyuridine + Ammonia (R02485, EC 3.5.4.5). Catalysed by cytidine deaminase: cdd (CO230_02890).
  Cytidine => CMP. GTP + Cytidine <=> GDP + CMP (R00517, EC 2.7.1.48). Catalysed by uridine kinase: CO230_06960.
  Cytidine => CMP. dATP + Cytidine <=> dADP + CMP (R01548). Catalysed by uridine kinase: CO230_06960.
  Cytidine => Uridine. Cytidine + H2O <=> Uridine + Ammonia (R01878, EC 3.5.4.5). Catalysed by cytidine deaminase: cdd.
  Cytidine => CMP. dGTP + Cytidine <=> dGDP + CMP (R02091). Catalysed by uridine kinase: CO230_06960.
  Cytidine => CMP. dCTP + Cytidine <=> dCDP + CMP (R02371). Catalysed by uridine kinase: CO230_06960.
  Cytidine => CMP. dUTP + Cytidine <=> dUDP + CMP (R02372). Catalysed by uridine kinase: CO230_06960.
  3'-UMP => Uridine. 3'-UMP + H2O <=> Uridine + Orthophosphate (R01877, EC 3.1.3.6). Catalysed by 5'/3'-nucleotidase: CO230_11960.
  3'-CMP => Cytidine. 3'-CMP + H2O <=> Cytidine + Orthophosphate (R02370, EC 3.1.3.6). Catalysed by 5'/3'-nucleotidase: CO230_11960.

[Modules complete in this genome]
  Pyrimidine ribonucleotide biosynthesis, UMP => UDP/UTP,CDP/CTP (M00052)
  Deoxyribonucleotide biosynthesis, ADP/GDP/CDP/UDP => dATP/dGTP/dCTP/dUTP (M00053)
